Alternate Carbon Metabolism in an organism that the file does not name
Subsystem of OptFlux repository model iPC815, a genome-scale metabolic model of an organism that the file does not name. It holds 76 reactions and 59 genes.

- H+ + Nicotinamide adenine dinucleotide - reduced + 2-Dehydro-D-gluconate => Nicotinamide adenine dinucleotide + D-Gluconate in the cytosol. 2-dehydro-D-gluconate reductase (NADH), encoded by YPO4078.
- H+ + 5-Dehydro-D-gluconate + Nicotinamide adenine dinucleotide phosphate - reduced <=> Nicotinamide adenine dinucleotide phosphate + D-Gluconate in the cytosol. 5-dehydro-D-gluconate reductase (EC 1.1.1, 1.1.1.69), encoded by YPO2539.
- ATP + D-Gluconate => ADP + H+ + 6-Phospho-D-gluconate in the cytosol. gluconokinase (EC 2.7.1.12), encoded by YPO3953.
- H+ + 2-Dehydro-D-gluconate + Nicotinamide adenine dinucleotide phosphate - reduced => Nicotinamide adenine dinucleotide phosphate + D-Gluconate in the cytosol. 2-dehydro-D-gluconate reductase (NADPH) (EC 1.1.1.215), encoded by YPO4078.
- 2-Deoxy-D-ribose 1-phosphate <=> 2-Deoxy-D-ribose 5-phosphate in the cytosol. phosphopentomutase 2 (deoxyribose) (EC 5.4.2.7), encoded by YPO0439.
- 2-Deoxy-D-ribose 5-phosphate => glyceraldehyde 3-phosphate + acetaldehyde in the cytosol. deoxyribose-phosphate aldolase (EC 4.1.2.4), encoded by YPO0436.
- D-Tagatose 1;6-biphosphate <=> glyceraldehyde 3-phosphate + Dihydroxyacetone phosphate in the cytosol. Tagatose-bisphosphate aldolase (EC 4.1.2.40), encoded by YPO0832 and YPO0844.
- L-Rhamnulose 1-phosphate <=> L-Lactaldehyde + Dihydroxyacetone phosphate in the cytosol. Rhamnulose-1-phosphate aldolase (EC 4.1.2.19), encoded by YPO0328.
- H+ + Dihydroxyacetone phosphate + Nicotinamide adenine dinucleotide phosphate - reduced => Nicotinamide adenine dinucleotide phosphate + Glycerol 3-phosphate in the cytosol. glycerol-3-phosphate dehydrogenase (NADP) (EC 1.1.1.94), encoded by YPO0068.
- O2 + 2-Oxoglutarate + Taurine => CO2 + H+ + Sulfite + Aminoacetaldehyde + Succinate in the cytosol. Taurine dioxygenase (EC 1.14.11.17), encoded by YPO0185.
- Propanoyl-CoA + Succinate => Succinyl-CoA + Propionate (n-C3:0) in the cytosol. Propanoyl-CoA: succinate CoA-transferase (EC 2.8.3.1), encoded by YPO1926.
- 2 H+ + Allantoate + 2 H2O => CO2 + 2 Ammonium + (-)-Ureidoglycolate in the cytosol. allantoate amidohydrolase (EC 3.5.3.9), encoded by YPO3249.
- ATP + D-Fructose 1-phosphate => ADP + H+ + D-Fructose 1;6-bisphosphate in the cytosol. fructose-1-phosphate kinase (EC 2.7.1.56), encoded by YPO1299.
- alpha-D-Ribose 1-phosphate <=> alpha-D-Ribose 5-phosphate in the cytosol. phosphopentomutase (EC 5.4.2, 5.4.2.2, 5.4.2.7), encoded by YPO0439.
- cis-2-Methylaconitate + H2O => methylisocitrate in the cytosol. 2-methylisocitrate dehydratase, encoded by YPO3415.
- Nicotinamide adenine dinucleotide + D-Malate => CO2 + Nicotinamide adenine dinucleotide - reduced + pyruvate in the cytosol. malate decarboxylating oxidoreductase (decarboxylating) (EC 1.1.1.83), encoded by YPO2496.
- 1;4-alpha-D-glucan => Maltohexaose in the periplasm. alpha-amylase (periplasm), encoded by YPO4080.
- ATP + D-Tagatose 6-phosphate => ADP + H+ + D-Tagatose 1;6-biphosphate in the cytosol. Phosphofructokinase (EC 2.7.1.11, 2.7.1.144, 2.7.1.56), encoded by YPO0078.
- ATP + D-Ribose 1;5-bisphosphate => ADP + 5-Phospho-alpha-D-ribose 1-diphosphate in the cytosol. ribose-1;5-bisphosphokinase (EC 2.7.4.23), encoded by YPO3464.
- alpha;alpha-Trehalose 6-phosphate + H2O => D-Glucose + D-Glucose 6-phosphate in the cytosol. trehalose-6-phosphate hydrolase (EC 3.2.1.122, 3.2.1.93), encoded by YPO3696.
- D-Glucose 1-phosphate <=> D-Glucose 6-phosphate in the cytosol. phosphoglucomutase (EC 5.4.2.2, 5.4.2.5, 5.4.2.8), encoded by YPO2686.
- D-Glucose <=> D-Fructose in the cytosol. xylose isomerase (EC 5.3.1.5), encoded by YPO4038.
- ATP + D-Fructose => ADP + H+ + D-Fructose 6-phosphate in the cytosol. hexokinase (D-fructose:ATP) (EC 2.7.1.1, 2.7.1.4), encoded by YPO3211.
- Nicotinamide adenine dinucleotide + D-Mannitol 1-phosphate <=> H+ + Nicotinamide adenine dinucleotide - reduced + D-Fructose 6-phosphate in the cytosol. mannitol-1-phosphate 5-dehydrogenase (EC 1.1.1.17), encoded by YPO4067.
- D-Mannose 6-phosphate <=> D-Fructose 6-phosphate in the cytosol. mannose-6-phosphate isomerase (EC 5.3.1.8), encoded by YPO2263.
- UDPglucose <=> UDPgalactose in the cytosol. UDPglucose 4-epimerase (EC 5.1.3.2), encoded by YPO1139.
- alpha-D-Galactose 1-phosphate + UDPglucose <=> D-Glucose 1-phosphate + UDPgalactose in the cytosol. UDPglucose--hexose-1-phosphate uridylyltransferase (EC 2.7.7.12), encoded by YPO1138.
- 3-Dehydro-L-gulonate + ATP => ADP + H+ + 3-keto-L-gulonate-6-phosphate in the cytosol. 3-keto-L-gulonate kinase (EC 2.7.1.53), encoded by YPO3334.
- D-Mannose 1-phosphate <=> D-Mannose 6-phosphate in the cytosol. phosphomannomutase (EC 5.4.2.8), encoded by YPO3097.
- H2O + 2-Oxopent-4-enoate => 4-Hydroxy-2-oxopentanoate in the cytosol. 2-oxopent-4-enoate hydratase (EC 4.2.1.80), encoded by YPO1766.
- D-Altronate => 2-Dehydro-3-deoxy-D-gluconate + H2O in the cytosol. altronate hydrolase (EC 4.2.1.7), encoded by YPO0581.
- ATP + 2-Dehydro-3-deoxy-D-gluconate => ADP + H+ + 2-Dehydro-3-deoxy-D-gluconate 6-phosphate in the cytosol. 2-dehydro-3-deoxygluconokinase (EC 2.7.1.178, 2.7.1.45), encoded by YPO3990.
- myo-Inositol hexakisphosphate + 6 H2O => 6 Phosphate + myo-Inositol in the periplasm. Phytase (periplasm), encoded by YPO1648.
- L-Lyxose => L-Xylulose in the cytosol. Lyxose isomerase (EC 5.3.1.-), encoded by YPO0329.
- L-Xylulose + ATP => ADP + H+ + L-Xylulose 5-phosphate in the cytosol. L-xylulokinase (EC 2.7.1.53), encoded by YPO3334.
- H+ + Nicotinamide adenine dinucleotide - reduced + D-Glyceraldehyde <=> Nicotinamide adenine dinucleotide + Glycerol in the cytosol. alcohol dehydrogenase (glycerol) (EC 1.1.1.21, 1.1.1.72), encoded by YPO1502.
- ATP + Glycerol => ADP + H+ + Glycerol 3-phosphate in the cytosol. glycerol kinase (EC 2.7.1.30), encoded by YPO3312.
- Hydroxypyruvate <=> 2-Hydroxy-3-oxopropanoate in the cytosol. hydroxypyruvate isomerase (EC 5.3.1.22), encoded by YPO1238.
- D-Xylose <=> D-Xylulose in the cytosol. xylose isomerase (EC 5.3.1.5), encoded by YPO4038.
- ATP + D-Xylulose => ADP + H+ + D-Xylulose 5-phosphate in the cytosol. xylulokinase (EC 2.7.1.17), encoded by YPO4039.
- L-Ribulose 5-phosphate <=> D-Xylulose 5-phosphate in the cytosol. L-ribulose-phosphate 4-epimerase (EC 5.1.3.4), encoded by YPO3326.
- D-Mannonate => 2-Dehydro-3-deoxy-D-gluconate + H2O in the cytosol. D-mannonate hydrolyase (EC 4.2.1.8), encoded by YPO1283.
- D-Allose 6-phosphate <=> Allulose 6-phosphate in the cytosol. Allose 6-phosphate isomerase (EC 5.3.1.6), encoded by YPO3353.
- L-Rhamnose <=> L-Rhamnulose in the cytosol. L-rhamnose isomerase (EC 5.3.1.14), encoded by YPO0329.
- ATP + L-Rhamnulose => ADP + H+ + L-Rhamnulose 1-phosphate in the cytosol. rhamnulokinase (EC 2.7.1.5), encoded by YPO0330.
- ATP + D-Galactose <=> ADP + H+ + alpha-D-Galactose 1-phosphate in the cytosol. galactokinase (EC 2.7.1.6), encoded by YPO1137.
- ATP + D-Ribose => ADP + H+ + alpha-D-Ribose 5-phosphate in the cytosol. ribokinase (EC 2.7.1.15), encoded by YPO0008.
- 2-Phosphoglycolate + H2O => Phosphate + Glycolate in the cytosol. Phosphoglycolate phosphatase (EC 3.1.3.18), encoded by YPO0156.
- Coenzyme A + 2-Oxobutanoate => Formate + Propanoyl-CoA in the cytosol. 2-Oxobutanoate formate lyase (EC 2.3.1, 2.3.1.54), encoded by YPO2705.
- Phosphate + Propanoyl-CoA => Propanoyl phosphate + Coenzyme A in the cytosol. Phosphate acetyltransferase (EC 2.3.1.222, 2.3.1.8), encoded by YPO2567.
- D-Galacturonate <=> D-Tagaturonate in the cytosol. glucuronate isomerase (D-galacturonate) (EC 5.3.1.12), encoded by YPO0579.
- D-Glucuronate <=> D-Fructuronate in the cytosol. glucuronate isomerase (D-glucuronate) (EC 5.3.1.12), encoded by YPO0579.
- 2;5-diketo-D-gluconate + H+ + Nicotinamide adenine dinucleotide phosphate - reduced => Nicotinamide adenine dinucleotide phosphate + 5-Dehydro-D-gluconate in the cytosol. 2;5-diketo-D-gluconate reductase (NADPH) (EC 1.1.1, 1.1.1.215), encoded by YPO4078.
- 2;5-diketo-D-gluconate + H+ + Nicotinamide adenine dinucleotide - reduced => Nicotinamide adenine dinucleotide + 5-Dehydro-D-gluconate in the cytosol. 2;5-diketo-D-gluconate reductase (NADH), encoded by YPO4078.
- L-Arabinose <=> L-Ribulose in the cytosol. L-arabinose isomerase (EC 5.3.1.4, 5.3.1.5), encoded by YPO2253.
- ATP + L-Ribulose => ADP + H+ + L-Ribulose 5-phosphate in the cytosol. L-ribulokinase (L-ribulose) (EC 2.7.1.16), encoded by YPO2254.
- N-Acetylneuraminate => N-Acetyl-D-mannosamine + pyruvate in the cytosol. N-Acetylneuraminate lyase (EC 4.1.3.3), encoded by YPO3024.
- ATP + N-Acetyl-D-mannosamine => ADP + H+ + N-Acetyl-D-mannosamine 6-phosphate in the cytosol. N-acetyl-D-mannosamine kinase (EC 2.7.1.60), encoded by YPO3020.
- N-Acetyl-D-mannosamine 6-phosphate <=> N-Acetyl-D-glucosamine 6-phosphate in the cytosol. N-acetylmannosamine 6-phosphate epimerase (EC 5.1.3.9), encoded by YPO3023.
- H2O + N-Acetyl-D-glucosamine 6-phosphate => D-Glucosamine 6-phosphate + Acetate in the cytosol. N-acetylglucosamine-6-phosphate deacetylase (EC 3.5.1.25), encoded by YPO2626.
- D-Glucosamine 6-phosphate + H2O => D-Fructose 6-phosphate + Ammonium in the cytosol. glucosamine-6-phosphate deaminase (EC 3.5.99.6), encoded by YPO2627.
- H+ + Nicotinamide adenine dinucleotide phosphate - reduced + Hydroxypyruvate => Nicotinamide adenine dinucleotide phosphate + (R)-Glycerate in the cytosol. Hydroxypyruvate reductase (NADPH) (EC 1.1.1, 1.1.1.79, 1.1.1.81), encoded by YPO4078.
- H+ + Nicotinamide adenine dinucleotide - reduced + Hydroxypyruvate => Nicotinamide adenine dinucleotide + (R)-Glycerate in the cytosol. Hydroxypyruvate reductase (NADH) (EC 1.1.1.26, 1.1.1.29, 1.1.1.81), encoded by YPO4078.
- Lactose + H2O => D-Glucose + D-Galactose in the periplasm. b-galactosidase (EC 3.2.1.108, 3.2.1.23), encoded by YPO0616.
- 2;5-diketo-D-gluconate + H+ + Nicotinamide adenine dinucleotide phosphate - reduced => 2-Dehydro-L-gulonate + Nicotinamide adenine dinucleotide phosphate in the cytosol. 2;5-diketo-D-gluconate reductase, encoded by YPO1075 or YPO0676.
- 2-Dehydro-L-gulonate + H+ + Nicotinamide adenine dinucleotide phosphate - reduced => Nicotinamide adenine dinucleotide phosphate + L-Idonate in the cytosol. 2-dehydro-L-gulonate reductase (NADPH), encoded by YPO4078.
- 2-Dehydro-L-gulonate + H+ + Nicotinamide adenine dinucleotide - reduced => Nicotinamide adenine dinucleotide + L-Idonate in the cytosol. 2-dehydro-L-gulonate reductase (NADH), encoded by YPO4078.
- Maltotriose + H2O => D-Glucose + Maltose in the cytosol. Maltodextrin glucosidase (maltotriose) (EC 3.2.1.20), encoded by YPO3200.
- Maltohexaose + Maltose => D-Glucose + Maltoheptaose in the cytosol. Amylomaltase (maltohexaose) (EC 2.4.1.25), encoded by YPO0126.
- Maltoheptaose + H2O => Maltohexaose + D-Glucose in the cytosol. Maltodextrin glucosidase (maltoheptaose) (EC 3.2.1.20), encoded by YPO3200.
- Maltohexaose + H2O => D-Glucose + Maltopentaose in the cytosol. Maltodextrin glucosidase (maltohexaose) (EC 3.2.1.20), encoded by YPO3200.
- H2O + Maltopentaose => D-Glucose + Maltotetraose in the cytosol. Maltodextrin glucosidase (maltopentaose) (EC 3.2.1.20, 3.2.1.74), encoded by YPO3200.
- H2O + Maltotetraose => D-Glucose + Maltotriose in the cytosol. Maltodextrin glucosidase (maltotetraose), encoded by YPO3200.
- Maltotriose + Maltose => D-Glucose + Maltotetraose in the cytosol. Amylomaltase (maltotriose) (EC 2.4.1.25), encoded by YPO0126.
- Maltose + Maltotetraose => D-Glucose + Maltopentaose in the cytosol. Amylomaltase (maltotetraose) (EC 2.4.1.25), encoded by YPO0126.
- Maltopentaose + Maltose => Maltohexaose + D-Glucose in the cytosol. Amylomaltase (maltopentaose) (EC 2.4.1.25), encoded by YPO0126.